One subsystem of Path2Models BMID000000142362, a genome-scale metabolic model of Neisseria meningitidis serogroup B / serotype 15 (strain H44/76): 10 reactions and 10 genes.
The model assigns no subsystems; reactions are grouped by the KEGG pathway of their KEGG reaction, so a group may be only a fragment of its pathway. Arrows are two-way because the pipeline did not curate directions.

- H2O + L-isoleucine zwitterion + dioxygen <-> NH4(+) + hydrogen peroxide + (S)-3-methyl-2-oxovalerate in the intracellular. L-Isoleucine:oxygen oxidoreductase (deaminating) (EC 1.4.3.2), encoded by NMBH4476_0332.
- 2-oxoglutarate + L-isoleucine zwitterion <-> (S)-3-methyl-2-oxovalerate + L-glutamate in the intracellular. L-Isoleucine:2-oxoglutarate aminotransferase (EC 2.6.1.42, 2.6.1.67), encoded by NMBH4476_0332.
- 2 H(+) + (S)-3-methyl-2-oxovalerate + Thiamine diphosphate <-> CO(2) + 2-Methyl-1-hydroxybutyl-TPP in the intracellular. R07603 (EC 1.2.4.4), encoded by NMBH4476_0875 or NMBH4476_1216 or NMBH4476_1225.
- H(+) + [Dihydrolipoyllysine-residue (2-methylpropanoyl)transferase] S-(2-methylbutanoyl)dihydrolipoyllysine + Thiamine diphosphate <-> 2-Methyl-1-hydroxybutyl-TPP + Enzyme N6-(lipoyl)lysine in the intracellular. R07604 (EC 1.2.4.4), encoded by NMBH4476_0875 or NMBH4476_1216 or NMBH4476_1225.
- H(+) + NADH(2-) + Enzyme N6-(lipoyl)lysine <-> dihydrolipoylprotein + NAD(+) in the intracellular. enzyme N6-(dihydrolipoyl)lysine:NAD+ oxidoreductase (EC 1.8.1.4), encoded by NMBH4476_0875 or NMBH4476_1216 or NMBH4476_1225 or NMBH4476_1217 or NMBH4476_1218 or NMBH4476_0876 or NMBH4476_0877.
- dihydrolipoylprotein + 2-methylbutanoyl-CoA <-> CoA + [Dihydrolipoyllysine-residue (2-methylpropanoyl)transferase] S-(2-methylbutanoyl)dihydrolipoyllysine in the intracellular. (S)-2-methylbutanoyl-CoA:enzyme N6-(dihydrolipoyl)lysine S-(2-methylbutanoyl)transferase (EC 2.3.1.168), encoded by NMBH4476_0875 or NMBH4476_1216 or NMBH4476_1225.
- H(+) + NADH(2-) + NH4(+) + 4-methyl-2-oxopentanoate <-> L-leucine zwitterion + H2O + NAD(+) in the intracellular. L-leucine:NAD+ oxidoreductase (deaminating) (EC 1.4.1.9), encoded by NMBH4476_0332.
- 4-methyl-2-oxopentanoate + L-glutamate <-> L-leucine zwitterion + 2-oxoglutarate in the intracellular. L-Leucine:2-oxoglutarate aminotransferase (EC 2.6.1.42, 2.6.1.6, 2.6.1.67), encoded by NMBH4476_0332.
- 3-methyl-2-oxobutanoate + L-glutamate <-> L-valine zwitterion + 2-oxoglutarate in the intracellular. L-Valine:2-oxoglutarate aminotransferase (EC 2.6.1.42, 2.6.1.6), encoded by NMBH4476_0332 or NMBH4476_0748 or NMBH4476_1768.
- H(+) + NADH(2-) + NH4(+) + 3-methyl-2-oxobutanoate <-> L-valine zwitterion + H2O + NAD(+) in the intracellular. L-Valine:NAD+ oxidoreductase(deaminating) (EC 1.4.1.23, 1.4.1.9), encoded by NMBH4476_0332 or NMBH4476_0748 or NMBH4476_1768.

Subsystem: Valine, leucine and isoleucine degradation